Transport, Outer Membrane in an organism or community that the file does not name
Subsystem of SRR9220662.asm1 (Gibbons-Lab/2021_microbiome_course_data), a genome-scale metabolic model of an organism or community that the file does not name. It holds 87 reactions and 28 genes.
The model file names no subsystems; reactions are grouped by the subsystem or pathway that their identifiers have in BiGG, VMH, KEGG or MetaCyc, so a group may be only a fragment of its pathway.

reaction | equation | compartment | EC | gene rule | PMID
14GLUCANtexi: 1,4-alpha-D-glucan transport via diffusion (extracellular to periplasm) irreversible | 1,4-alpha-D-glucan [extracellular space] => 1,4-alpha-D-glucan [periplasm] | several | 2.4.1.161 | k141_185_163 | -
25DKGLCNtex: 2 5 diketo D gluconate transport via diffusion  extracellular to periplasm | 2,5-diketo-D-gluconate [extracellular space] <=> 2,5-diketo-D-gluconate [periplasm] | several | - | - | -
3MBtex: 3-methylbutanoic acid transport via diffusion (extracellular to periplasm) | 3-Methylbutanoic acid [extracellular space] <=> 3-Methylbutanoic acid [periplasm] | several | - | - | -
3OXOADPt_ex: 3OXOADPt LPAREN ex RPAREN | 3-Oxoadipate [extracellular space] <=> 3-Oxoadipate [periplasm] | several | - | - | -
4ABZGLUtex: P-aminobenzoyl glutamate transport via diffusion (extracellular to periplasm) | 4-aminobenzoyl-glutamate [extracellular space] <=> 4-aminobenzoyl-glutamate [periplasm] | several | - | k141_182_36 or k141_189_131 or k141_208_58 or k141_43_85 | -
6ATHAtexi: 6 acetylthiohexanoic acid transport via diffusion  extracellular to periplasm | 6 acetylthiohexanoic acid [extracellular space] => 6 acetylthiohexanoic acid [periplasm] | several | - | - | -
ACNAMtex: N-acetylneuraminate transport via diffusion (extracellular to periplasm) | N-Acetylneuraminate [extracellular space] <=> N-Acetylneuraminate [periplasm] | several | - | k141_182_36 or k141_189_131 or k141_73_303 | -
ADNtex: Adenosine transport via diffusion (extracellular to periplasm) | Adenosine [extracellular space] <=> Adenosine [periplasm] | several | - | k141_64_124 | -
AI2tex: Ai2 transport, outer membrane | (2R,4S)-2-methyl-2,3,3,4-tetrahydroxytetrahydrofuran [extracellular space] <=> (2R,4S)-2-methyl-2,3,3,4-tetrahydroxytetrahydrofuran [periplasm] | several | - | k141_182_36 or k141_189_131 or k141_208_58 or k141_43_85 | -
ALAHIStex: L Alaninylhistidine transport via diffusion  extracellular to periplasm | L alaninylhistidine [extracellular space] <=> L alaninylhistidine [periplasm] | several | - | - | -
ALALEUtex: L Alaninylleucine transport via diffusion  extracellular to periplasm | L alaninylleucine [extracellular space] <=> L alaninylleucine [periplasm] | several | - | - | -
ALATHRtex: L Alaninylthreonine transport via diffusion  extracellular to periplasm | L alaninylthreonine [extracellular space] <=> L alaninylthreonine [periplasm] | several | - | - | -
ALATRPtex: L Alaninyltryptophan transport via diffusion  extracellular to periplasm | L alaninyltryptophan [extracellular space] <=> L alaninyltryptophan [periplasm] | several | - | - | -
APCtex: Ampicilin transport  extracellular | Ampicillin [extracellular space] <=> Ampicillin [periplasm] | several | - | - | -
ASO4tex: Arsenate transporter (extracellular to periplasm) | Arsenate [extracellular space] <=> Arsenate [periplasm] | several | - | - | -
BZtex: Benzoate transport via diffusion (extracellular to periplasm) | Benzoate [extracellular space] <=> Benzoate [periplasm] | several | - | - | -
CARNtex: L Carnosine transport via diffusion  extracellular to periplasm | L-Carnosine [extracellular space] <=> L-Carnosine [periplasm] | several | - | - | -
CMtpp: Chloramphenicol transport via TolC system | Chloramphenicol [periplasm] + H+ [periplasm] => Chloramphenicol [extracellular space] + H+ [cytosol] | several | - | (k141_138_12 and k141_64_175 and k141_64_176) or (k141_145_39 and k141_178_28 and k141_64_176) or (k141_178_176 and k141_178_177 and k141_178_178) or (k141_178_28 and k141_64_175 and k141_64_176) | -
COt_1: Co transport via diffusion (extracellular to periplasm) | Carbon monoxide [extracellular space] <=> Carbon monoxide [periplasm] | several | - | none (spontaneous) | -
CPGNtonex: Coprogen transport via ton system (extracellular) | Coprogen [extracellular space] + H+ [periplasm] => Coprogen [periplasm] + H+ [cytosol] | several | - | (k141_178_1 and k141_178_2 and k141_21_7) or (k141_178_1 and k141_178_2 and k141_21_7 and k141_34_7) | -
CREATtex: Creatine transport via diffusion  extracellular to periplasm | Creatine cytosol [extracellular space] <=> Creatine cytosol [periplasm] | several | - | - | -
CU2tonex: Cupper transport via ton system  extracellular | Copper [extracellular space] + H+ [periplasm] => Copper [periplasm] + H+ [cytosol] | several | - | k141_178_1 and k141_178_2 | -
DADNtex: Deoxyadenosine transport via diffusion (extracellular to periplasm) | Deoxyadenosine [extracellular space] <=> Deoxyadenosine [periplasm] | several | - | k141_64_124 | -
DCYTtex: Deoxycytidine transport via diffusion (extracellular to periplasm) | Deoxycytidine [extracellular space] <=> Deoxycytidine [periplasm] | several | - | k141_64_124 | -
DDCAtexi: Fatty acid (dodecanoate) transport via facilitated irreversible diffusion (extracellular to periplasm) | Dodecanoate (n-C12:0) [extracellular space] => Dodecanoate (n-C12:0) [periplasm] | several | - | k141_171_76 | -
DORNtex: D ornithine transport via diffusion  extracellular to periplasm | D-Ornithine [extracellular space] <=> D-Ornithine [periplasm] | several | - | - | -
DOXRBCNtpp: Doxorubicin transport via TolC system | Doxorubicin [periplasm] + H+ [periplasm] => Doxorubicin [extracellular space] + H+ [cytosol] | several | - | (k141_145_39 and k141_178_28 and k141_64_176) or (k141_178_28 and k141_64_175 and k141_64_176) | -
DURItex: Deoxyuridine transport via diffusion (extracellular to periplasm) | Deoxyuridine [extracellular space] <=> Deoxyuridine [periplasm] | several | - | k141_64_124 | -
DVALtex: D valine transport via diffusion  extracellular to periplasm | D Valine [extracellular space] <=> D Valine [periplasm] | several | - | - | -
FADtex: FAD transport, outer membrane | Flavin adenine dinucleotide oxidized [periplasm] <=> Flavin adenine dinucleotide oxidized [extracellular space] | several | - | k141_182_36 or k141_189_131 or k141_208_58 or k141_43_85 | -
FE3DCITtonex: Ferric-dicitrate transport via ton system (extracellular) | Fe(III)dicitrate [extracellular space] + H+ [periplasm] => Fe(III)dicitrate [periplasm] + H+ [cytosol] | several | - | (k141_178_1 and k141_178_2 and k141_29_9) or (k141_125_136 and k141_178_1 and k141_178_2 and k141_21_7) or (k141_178_1 and k141_178_2 and k141_21_7 and k141_29_9) | -
FE3DHBZStonex: Ferric 2,3-dihydroxybenzoylserine transport via ton system (extracellular) | Ferric 2,3-dihydroxybenzoylserine [extracellular space] + H+ [periplasm] => Ferric 2,3-dihydroxybenzoylserine [periplasm] + H+ [cytosol] | several | - | (k141_178_1 and k141_178_2 and k141_21_7) or (k141_178_1 and k141_178_2 and k141_182_96 and k141_21_7) or (k141_178_1 and k141_178_2 and k141_189_1 and k141_21_7) or (k141_178_1 and k141_178_2 and k141_21_7 and k141_52_1) | -
FE3HOXtonex: Fe(III)hydroxamine transport via ton system (extracellular) | Fe(III)hydroxamate [extracellular space] + H+ [periplasm] => Fe(III)hydroxamate [periplasm] + H+ [cytosol] | several | - | (k141_178_1 and k141_178_2 and k141_21_7) or (k141_178_1 and k141_178_2 and k141_21_7 and k141_73_51) | -
FEENTERtonex: Fe-enterobactin transport via ton system (extracellular) | Fe-enterobactin [extracellular space] + H+ [periplasm] => Fe-enterobactin [periplasm] + H+ [cytosol] | several | - | (k141_178_1 and k141_178_2 and k141_21_7) or (k141_178_1 and k141_178_2 and k141_95_2) or (k141_178_1 and k141_178_2 and k141_21_7 and k141_95_2) | -
FEOXAMtonex: Ferroxamine transport via ton system (extracellular) | Generic ferrioxamine-Fe-III [extracellular space] + H+ [periplasm] => Generic ferrioxamine-Fe-III [periplasm] + H+ [cytosol] | several | - | (k141_178_1 and k141_178_2 and k141_21_7) or (k141_178_1 and k141_178_2 and k141_73_51) or (k141_178_1 and k141_178_2 and k141_21_7 and k141_73_51) | -
FMNtex: FMN transport, outer membrane | FMN C17H19N4O9P [periplasm] <=> FMN C17H19N4O9P [extracellular space] | several | - | k141_182_36 or k141_189_131 or k141_208_58 or k141_43_85 | -
FUSAtpp: Fusidic acid transport via TolC system | Fusidic acid [periplasm] + H+ [periplasm] => Fusidic acid [extracellular space] + H+ [cytosol] | several | - | (k141_145_39 and k141_178_28 and k141_64_176) or (k141_178_28 and k141_64_175 and k141_64_176) | -
GLYGLNtex: L Glycinylglutamine transport via diffusion  extracellular to periplasm | L glycinylglutamine [extracellular space] <=> L glycinylglutamine [periplasm] | several | - | - | -
GLYGLUtex: L Histidinylglycine transport via diffusion  extracellular to periplasm | L glycinylglutamate [extracellular space] <=> L glycinylglutamate [periplasm] | several | - | - | -
GLYGLYtex: L Glycinylglycine transport via diffusion  extracellular to periplasm | Glycylglycine [extracellular space] <=> Glycylglycine [periplasm] | several | - | - | -
GLYMETtex: L Glycinylmethionine transport via diffusion  extracellular to periplasm | L Glycinylmethionine [extracellular space] <=> L Glycinylmethionine [periplasm] | several | - | - | -
GLYPHEtex: L GlyPhe transport via diffusion  extracellular to periplasm | Glycylphenylalanine [extracellular space] <=> Glycylphenylalanine [periplasm] | several | - | - | -
GLYSERtex: L Glycinylserine transport via diffusion  extracellular to periplasm | L glycinylserine [extracellular space] <=> L glycinylserine [periplasm] | several | - | - | -
GUAtex: Guanine transport via diffusion (extracellular to periplasm) | Guanine [extracellular space] <=> Guanine [periplasm] | several | - | k141_64_124 | -
HAT40tex: S 3 Hydroxyacetylthio acid transport diffusion C40  extracellularperiplasm | 3 Hydroxy 4 acetylthiobutanoic acid [periplasm] <=> 3 Hydroxy 4 acetylthiobutanoic acid [extracellular space] | several | - | - | -
HDCAtexi: Hexadecanoate transport via facilitated irreversible diffusion (extracellular to periplasm) | Hexadecanoate (n-C16:0) [extracellular space] => Hexadecanoate (n-C16:0) [periplasm] | several | - | k141_171_76 | -
HDCEAtexi: Hexadecenoate transport via facilitated irreversible diffusion (extracellular to periplasm) | Hexadecenoate (n-C16:1) [extracellular space] => Hexadecenoate (n-C16:1) [periplasm] | several | - | k141_171_76 | -
HISGLYtex: L Histidinylglycine transport via diffusion  extracellular to periplasm | L histidinylglycine [extracellular space] <=> L histidinylglycine [periplasm] | several | - | - | -
HISHIStex: L Histidinylhistidine transport via diffusion  extracellular to periplasm | L histidinylhistidine [extracellular space] <=> L histidinylhistidine [periplasm] | several | - | - | -
HPAtex: 4-hydroxyphenylacetate transport via diffusion (extracellular to periplasm) | 4-Hydroxyphenylacetate [extracellular space] <=> 4-Hydroxyphenylacetate [periplasm] | several | - | k141_182_36 or k141_189_131 or k141_208_58 or k141_43_85 | -
HPAtexi: Heptanoate transport via diffusion  extracellular to periplasm | Heptanoate [extracellular space] => Heptanoate [periplasm] | several | - | - | -
IND3ACtex: Indole 3 acetate transport  exterior | Indole 3 acetate [periplasm] <=> Indole 3 acetate [extracellular space] | several | - | - | -
INStex: Inosine transport via diffusion (extracellular to periplasm) | Inosine [extracellular space] <=> Inosine [periplasm] | several | - | k141_64_124 | -
LEULEUtex: Leucylleucine transport via diffusion  extracellular to periplasm | Leucylleucine [extracellular space] <=> Leucylleucine [periplasm] | several | - | - | -
LNLCtexi: Linoleic acid  n C182  transport periplasm | Linoleic acid (all cis C18:2) n-6 [extracellular space] => Linoleic acid (all cis C18:2) n-6 [periplasm] | several | - | - | -
MALTHXtexi: Maltohexaose transport via diffusion (extracellular to periplasm) irreversible | Maltohexaose [extracellular space] => Maltohexaose [periplasm] | several | - | k141_185_163 | -
MALTPTtexi: MaltopentaoseMaltotriose transport via diffusion (extracellular to periplasm) irreversible | Maltopentaose [extracellular space] => Maltopentaose [periplasm] | several | - | k141_185_163 | -
MALTTRtexi: Maltotriose transport via diffusion (extracellular to periplasm) irreversible | Maltotriose [extracellular space] => Maltotriose [periplasm] | several | - | k141_185_163 | -
MALTTTRtexi: MaltotetraoseMaltotriose transport via diffusion (extracellular to periplasm) irreversible | Maltotetraose [extracellular space] => Maltotetraose [periplasm] | several | - | k141_185_163 | -
MALTtexi: MaltoseMaltotriose transport via diffusion (extracellular to periplasm) irreversible | Maltose [extracellular space] => Maltose [periplasm] | several | - | k141_185_163 | -
METGLCURtex: 1-O-methyl-Beta-D-glucuronate via diffusion (extracellular) | 1-O-methyl-Beta-D-glucuronate [extracellular space] <=> 1-O-methyl-Beta-D-glucuronate [periplasm] | several | - | k141_182_36 or k141_189_131 or k141_208_58 or k141_43_85 | -
MINOHPtexi: Myo-inositol phosphate transport via diffusion (extracellular to periplasm) | Myo-Inositol hexakisphosphate [extracellular space] => Myo-Inositol hexakisphosphate [periplasm] | several | - | - | -
M_Xylt1: M xylene  outer membrane porin transport | M-Xylene [extracellular space] <=> M-Xylene [periplasm] | several | - | - | -
NONAtexi: Nonanoate transport via diffusion  extracellular to periplasm | Nonanoate [extracellular space] => Nonanoate [periplasm] | several | - | - | -
OCDCAtexi: Octadecanoate transport via facilitated irreversible diffusion (extracellular to periplasm) | Octadecanoate (n-C18:0) [extracellular space] => Octadecanoate (n-C18:0) [periplasm] | several | - | k141_171_76 | -
OCDCEAtexi: Octadecenoate (n-C18:1) transport via facilitated irreversible diffusion (extracellular to periplasm) | Octadecenoate (n-C18:1) [extracellular space] => Octadecenoate (n-C18:1) [periplasm] | several | - | k141_171_76 | -
PENTSOtex: Pentasulfonate transport via diffusion  extracellular to periplasm | Pentanesulfonate [extracellular space] <=> Pentanesulfonate [periplasm] | several | - | - | -
PHEDCAtexi: 1  Phenyldecanoic acid transport via diffusion  extracellular to periplasm | 10 Phenyldecanoic acid [extracellular space] => 10 Phenyldecanoic acid [periplasm] | several | - | - | -
PHEHPAtexi: 7 Phenylheptanoic acid transport via diffusion  extracellular to periplasm | 7 Phenylheptanoic acid [extracellular space] => 7 Phenylheptanoic acid [periplasm] | several | - | - | -
PHEHXAtexi: 6 Phenylhexanoic transport via diffusion  extracellular to periplasm | 6 Phenylhexanoic acid [extracellular space] => 6 Phenylhexanoic acid [periplasm] | several | - | - | -
PHEMEtonex: Heme ton dependend transport system  extracellular to periplasm | H+ [periplasm] + Protoheme [extracellular space] => H+ [cytosol] + Protoheme [periplasm] | several | - | k141_178_1 and k141_178_2 and k141_59_19 | -
PHENONAtexi: 9 Phenylnonanoic acid transport via diffusion  extracellular to periplasm | 9 Phenylnonanoic acid [extracellular space] => 9 Phenylnonanoic acid [periplasm] | several | - | - | -
PHEOCTAtexi: 8 Phenyloctanoic acid transport via diffusion  extracellular to periplasm | 8 Phenyloctanoic acid [extracellular space] => 8 Phenyloctanoic acid [periplasm] | several | - | - | -
PHEPTtexi: 5 Phenylvaleric acid transport via diffusion  extracellular to periplasm | 5 phenylvaleric acid [extracellular space] => 5 phenylvaleric acid [periplasm] | several | - | - | -
PTAtex: Pentanoate transport via diffusion (extracellular to periplasm) | Pentanoate [extracellular space] <=> Pentanoate [periplasm] | several | - | - | -
PTSLAtexi: 6E  Octadec 6 enoic acid transport via facilitated irreversible diffusion  extracellular to periplasm | Petroselaidic acid [extracellular space] => Petroselaidic acid [periplasm] | several | - | - | -
P_Xylt1: P xylene  outer membrane porin transport | P-methyltoluene [extracellular space] <=> P-methyltoluene [periplasm] | several | - | - | -
SALCHS4FEtonex: Salmochelin S4 Fe III transport via ton system extracellular | H+ [periplasm] + Salmochelin-S4-Fe-III [extracellular space] => H+ [cytosol] + Salmochelin-S4-Fe-III [periplasm] | several | - | (k141_178_1 and k141_178_2 and k141_182_96 and k141_21_7) or (k141_178_1 and k141_178_2 and k141_21_7 and k141_95_2) | -
SHEMEtonex: Siroheme ton dependend transport system  extracellular to periplasm | H+ [periplasm] + Siroheme [extracellular space] => H+ [cytosol] + Siroheme [periplasm] | several | - | k141_178_1 and k141_178_2 and k141_59_19 | -
TNTtex: Trinitrotoluene transport via diffusion  extracellular to periplasm  irreversible | 2 4 6 Trinitrotoluene [extracellular space] => 2 4 6 Trinitrotoluene [periplasm] | several | - | - | -
TTDCAtexi: Tetradecanoate transport via facilitated irreversible diffusion (extracellular to periplasm) | Tetradecanoate (n-C14:0) [extracellular space] => Tetradecanoate (n-C14:0) [periplasm] | several | - | k141_171_76 | -
TTDCEAtexi: Tetradecenoate transport via facilitated irreversible diffusion (extracellular to periplasm) | Tetradecenoate (n-C14:1) [extracellular space] => Tetradecenoate (n-C14:1) [periplasm] | several | - | k141_171_76 | -
TTRCYCtpp: Tetracycline transport via TolC system | H+ [periplasm] + Tetracycline [periplasm] => H+ [cytosol] + Tetracycline [extracellular space] | several | - | (k141_138_12 and k141_64_175 and k141_64_176) or (k141_145_39 and k141_178_28 and k141_64_176) or (k141_178_176 and k141_178_177 and k141_178_178) or (k141_178_28 and k141_64_175 and k141_64_176) | -
URItex: Uridine transport via diffusion (extracellular to periplasm) | Uridine [extracellular space] <=> Uridine [periplasm] | several | - | k141_64_124 | -
VACCtex: Vacenic acid  transport via  extracellular to periplasm | Vaccenic acid [extracellular space] => Vaccenic acid [periplasm] | several | - | - | -
NOVBCNtex: Novobiocin transport via diffusion (extracellular to periplasm) | Novobiocin [extracellular space] <=> Novobiocin [periplasm] | several | - | none (spontaneous) | -
NOVBCNtpp: Novobiocin transport via TolC system | H+ [periplasm] + Novobiocin [periplasm] => H+ [cytosol] + Novobiocin [extracellular space] | several | - | (k141_145_39 and k141_178_28 and k141_64_176) or (k141_178_28 and k141_64_175 and k141_64_176) | -

Genes: k141_185_163, k141_182_36, k141_189_131, k141_208_58, k141_43_85, k141_73_303, k141_64_124, k141_138_12, k141_64_175, k141_64_176, k141_145_39, k141_178_28, k141_178_176, k141_178_177, k141_178_178, k141_178_1, k141_178_2, k141_21_7, k141_34_7, k141_171_76, k141_29_9, k141_125_136, k141_182_96, k141_189_1, k141_52_1, k141_73_51, k141_95_2, k141_59_19